EMBL GEMs Ruminococcus flavefaciens MC2020: Cell Envelope Biosynthesis
Organism: Ruminococcus flavefaciens MC2020
105 reactions and 32 genes.
The model file names no subsystems; reactions are grouped by the subsystem or pathway that their identifiers have in BiGG, VMH, KEGG or MetaCyc, so a group may be only a fragment of its pathway.

1. 3-oxoacyl-[acyl-carrier-protein] reductase (n-C4:0), EC 1.1.1.100
   Acetoacetyl-ACP + H+ + NADPH ⇌ (3R)-3-Hydroxyacyl-[acyl-carrier protein] + NADP+  (cytosol)
   Genes: WP_031560873.1 or WP_031561620.1

2. 3-hydroxyacyl-[acyl-carrier-protein] dehydratase (n-C4:0), EC 4.2.1.58
   (3R)-3-Hydroxyacyl-[acyl-carrier protein] → But-2-enoyl-[acyl-carrier protein] + H2O  (cytosol)
   Genes: WP_031560866.1

3. Enoyl-[acyl-carrier-protein] reductase (NADH) (n-C4:0), EC 2.3.1.-
   But-2-enoyl-[acyl-carrier protein] + H+ + NADH → Butyryl-ACP (n-C4:0ACP) + NAD+  (cytosol)
   Genes: WP_031560875.1

4. 3-oxoacyl-[acyl-carrier-protein] synthase (n-C6:0), EC 2.3.1.86
   Butyryl-ACP (n-C4:0ACP) + H+ + Malonyl-[acyl-carrier protein] → 3-Oxohexanoyl-[acyl-carrier protein] + Acyl carrier protein + CO2  (cytosol)
   Genes: WP_031560872.1 or WP_031560876.1

5. 3-oxoacyl-[acyl-carrier-protein] reductase (n-C6:0), EC 2.3.1.86
   3-Oxohexanoyl-[acyl-carrier protein] + H+ + NADPH ⇌ (R)-3-Hydroxyhexanoyl-[acyl-carrier protein] + NADP+  (cytosol)
   Genes: WP_031560873.1 or WP_031561620.1

6. 3-hydroxyacyl-[acyl-carrier-protein] dehydratase (n-C6:0), EC 4.2.1.59
   (R)-3-Hydroxyhexanoyl-[acyl-carrier protein] → H2O + Trans-Hex-2-enoyl-[acyl-carrier protein]  (cytosol)
   Genes: WP_031560866.1

7. Enoyl-[acyl-carrier-protein] reductase (NADH) (n-C6:0), EC 2.3.1.-
   H+ + NADH + Trans-Hex-2-enoyl-[acyl-carrier protein] → Hexanoyl-ACP (n-C6:0ACP) + NAD+  (cytosol)
   Genes: WP_031560875.1

8. 3-oxoacyl-[acyl-carrier-protein] synthase (n-C8:0), EC 2.3.1.86
   H+ + Hexanoyl-ACP (n-C6:0ACP) + Malonyl-[acyl-carrier protein] → 3-Oxooctanoyl-[acyl-carrier protein] + Acyl carrier protein + CO2  (cytosol)
   Genes: WP_031560872.1 or WP_031560876.1

9. 3-oxoacyl-[acyl-carrier-protein] reductase (n-C8:0), EC 2.3.1.86
   3-Oxooctanoyl-[acyl-carrier protein] + H+ + NADPH ⇌ (R)-3-Hydroxyoctanoyl-[acyl-carrier protein] + NADP+  (cytosol)
   Genes: WP_031560873.1 or WP_031561620.1

10. 3-hydroxyacyl-[acyl-carrier-protein] dehydratase (n-C8:0), EC 4.2.1.59
   (R)-3-Hydroxyoctanoyl-[acyl-carrier protein] → H2O + Trans-Oct-2-enoyl-[acyl-carrier protein]  (cytosol)
   Genes: WP_031560866.1

11. Enoyl-[acyl-carrier-protein] reductase (NADH) (n-C8:0), EC 2.3.1.-
   H+ + NADH + Trans-Oct-2-enoyl-[acyl-carrier protein] → NAD+ + Octanoyl-ACP (n-C8:0ACP)  (cytosol)
   Genes: WP_031560875.1

12. 3-oxoacyl-[acyl-carrier-protein] synthase (n-C10:0), EC 2.3.1.86
   H+ + Malonyl-[acyl-carrier protein] + Octanoyl-ACP (n-C8:0ACP) → 3-Oxodecanoyl-[acyl-carrier protein] + Acyl carrier protein + CO2  (cytosol)
   Genes: WP_031560872.1 or WP_031560876.1

13. 3-oxoacyl-[acyl-carrier-protein] reductase (n-C10:0), EC 2.3.1.86
   3-Oxodecanoyl-[acyl-carrier protein] + H+ + NADPH ⇌ (R)-3-Hydroxydecanoyl-[acyl-carrier protein] + NADP+  (cytosol)
   Genes: WP_031560873.1 or WP_031561620.1

14. 3-hydroxyacyl-[acyl-carrier-protein] dehydratase (n-C10:0), EC 4.2.1.59
   (R)-3-Hydroxydecanoyl-[acyl-carrier protein] → H2O + Trans-Dec-2-enoyl-[acyl-carrier protein]  (cytosol)
   Genes: WP_031560866.1

15. Enoyl-[acyl-carrier-protein] reductase (NADH) (n-C10:0), EC 2.3.1.-
   H+ + NADH + Trans-Dec-2-enoyl-[acyl-carrier protein] → Decanoyl-ACP (n-C10:0ACP) + NAD+  (cytosol)
   Genes: WP_031560875.1

16. 3-oxoacyl-[acyl-carrier-protein] synthase (n-C12:0), EC 2.3.1.86
   Decanoyl-ACP (n-C10:0ACP) + H+ + Malonyl-[acyl-carrier protein] → 3-Oxododecanoyl-[acyl-carrier protein] + Acyl carrier protein + CO2  (cytosol)
   Genes: WP_031560872.1 or WP_031560876.1

17. 3-oxoacyl-[acyl-carrier-protein] reductase (n-C12:0), EC 2.3.1.86
   3-Oxododecanoyl-[acyl-carrier protein] + H+ + NADPH ⇌ (R)-3-Hydroxydodecanoyl-[acyl-carrier protein] + NADP+  (cytosol)
   Genes: WP_031560873.1 or WP_031561620.1

18. 3-hydroxyacyl-[acyl-carrier-protein] dehydratase (n-C12:0), EC 4.2.1.59
   (R)-3-Hydroxydodecanoyl-[acyl-carrier protein] → H2O + Trans-Dodec-2-enoyl-[acyl-carrier protein]  (cytosol)
   Genes: WP_031560866.1

19. Enoyl-[acyl-carrier-protein] reductase (NADH) (n-C12:0), EC 2.3.1.-
   H+ + NADH + Trans-Dodec-2-enoyl-[acyl-carrier protein] → Dodecanoyl-ACP (n-C12:0ACP) + NAD+  (cytosol)
   Genes: WP_031560875.1

20. 3-oxoacyl-[acyl-carrier-protein] synthase (n-C14:0), EC 2.3.1.86
   Dodecanoyl-ACP (n-C12:0ACP) + H+ + Malonyl-[acyl-carrier protein] → 3-Oxotetradecanoyl-[acyl-carrier protein] + Acyl carrier protein + CO2  (cytosol)
   Genes: WP_031560872.1 or WP_031560876.1

21. 3-oxoacyl-[acyl-carrier-protein] reductase (n-C14:0), EC 2.3.1.86
   3-Oxotetradecanoyl-[acyl-carrier protein] + H+ + NADPH ⇌ (R)-3-Hydroxytetradecanoyl-[acyl-carrier protein] + NADP+  (cytosol)
   Genes: WP_031560873.1 or WP_031561620.1

22. 3-hydroxyacyl-[acyl-carrier-protein] dehydratase (n-C14:0), EC 4.2.1.59
   (R)-3-Hydroxytetradecanoyl-[acyl-carrier protein] → H2O + Trans-Tetradec-2-enoyl-[acyl-carrier protein]  (cytosol)
   Genes: WP_031560866.1

23. Enoyl-[acyl-carrier-protein] reductase (NADH) (n-C14:0), EC 2.3.1.-
   H+ + NADH + Trans-Tetradec-2-enoyl-[acyl-carrier protein] → Myristoyl-ACP (n-C14:0ACP) + NAD+  (cytosol)
   Genes: WP_031560875.1

24. 3-oxoacyl-[acyl-carrier-protein] synthase (n-C16:0), EC 2.3.1.86
   H+ + Malonyl-[acyl-carrier protein] + Myristoyl-ACP (n-C14:0ACP) → 3-Oxohexadecanoyl-[acyl-carrier protein] + Acyl carrier protein + CO2  (cytosol)
   Genes: WP_031560872.1 or WP_031560876.1

25. 3-oxoacyl-[acyl-carrier-protein] reductase (n-C16:0), EC 2.3.1.86
   3-Oxohexadecanoyl-[acyl-carrier protein] + H+ + NADPH ⇌ R-3-hydroxypalmitoyl-[acyl-carrier protein] + NADP+  (cytosol)
   Genes: WP_031560873.1 or WP_031561620.1

26. 3-hydroxyacyl-[acyl-carrier-protein] dehydratase (n-C16:0), EC 4.2.1.59
   R-3-hydroxypalmitoyl-[acyl-carrier protein] → H2O + Trans-Hexadec-2-enoyl-[acyl-carrier protein]  (cytosol)
   Genes: WP_031560866.1

27. Enoyl-[acyl-carrier-protein] reductase (NADH) (n-C16:0), EC 1.3.1.9
   H+ + NADH + Trans-Hexadec-2-enoyl-[acyl-carrier protein] → NAD+ + Palmitoyl-ACP (n-C16:0ACP)  (cytosol)
   Genes: WP_031560875.1

28. 3-oxoacyl-[acyl-carrier-protein] synthase (n-C18:0), EC 2.3.1.41
   H+ + Malonyl-[acyl-carrier protein] + Palmitoyl-ACP (n-C16:0ACP) → 3-Oxooctadecanoyl-[acyl-carrier protein] + Acyl carrier protein + CO2  (cytosol)
   Genes: WP_031560872.1 or WP_031560876.1

29. 3-oxoacyl-[acyl-carrier-protein] reductase (n-C18:0), EC 1.1.1.100
   3-Oxooctadecanoyl-[acyl-carrier protein] + H+ + NADPH ⇌ (R)-3-Hydroxyoctadecanoyl-[acyl-carrier protein] + NADP+  (cytosol)
   Genes: WP_031560873.1 or WP_031561620.1

30. 3-hydroxyacyl-[acyl-carrier-protein] dehydratase (n-C18:0), EC 4.2.1.61
   (R)-3-Hydroxyoctadecanoyl-[acyl-carrier protein] → H2O + Trans-octadec-2-enoyl-[acyl-carrier protein]  (cytosol)
   Genes: WP_031560866.1

31. Enoyl-[acyl-carrier-protein] reductase (NADH) (n-C18:0), EC 1.3.1.9
   H+ + NADH + Trans-octadec-2-enoyl-[acyl-carrier protein] → NAD+ + Octadecanoyl-ACP (n-C18:0ACP)  (cytosol)
   Genes: WP_031560875.1

32. Acyl-[acyl-carrier-protein] synthetase (n-C14:0), EC 6.2.1.20
   Acyl carrier protein + ATP + Tetradecanoate (n-C14:0) → AMP + Myristoyl-ACP (n-C14:0ACP) + Diphosphate  (cytosol)

33. Acyl-[acyl-carrier-protein] synthetase  (n-C14:1), EC 6.2.1.20
   Acyl carrier protein + ATP + Tetradecenoate (n-C14:1) → AMP + Diphosphate + Cis-tetradec-7-enoyl-[acyl-carrier protein] (n-C14:1)  (cytosol)

34. 3-oxoacyl-[acyl-carrier-protein] synthase (n-C16:1), EC 2.3.1.41
   H+ + Malonyl-[acyl-carrier protein] + Cis-tetradec-7-enoyl-[acyl-carrier protein] (n-C14:1) → 3-oxo-cis-palm-9-eoyl-[acyl-carrier protein] + Acyl carrier protein + CO2  (cytosol)
   Genes: WP_031560872.1 or WP_031560876.1

35. 3-oxoacyl-[acyl-carrier-protein] reductase (n-C16:1), EC 1.1.1.100
   3-oxo-cis-palm-9-eoyl-[acyl-carrier protein] + H+ + NADPH → (R)-3-hydroxy-cis-palm-9-eoyl-[acyl-carrier protein] + NADP+  (cytosol)
   Genes: WP_031560873.1 or WP_031561620.1

36. 3-hydroxyacyl-[acyl-carrier-protein] dehydratase (n-C16:1), EC 4.2.1.61
   (R)-3-hydroxy-cis-palm-9-eoyl-[acyl-carrier protein] → H2O + Trans-3-cis-9-palmitoleoyl-[acyl-carrier protein]  (cytosol)
   Genes: WP_031560866.1

37. Enoyl-[acyl-carrier-protein] reductase (NADH) (n-C16:1), EC 1.3.1.9
   H+ + NADH + Trans-3-cis-9-palmitoleoyl-[acyl-carrier protein] → Cis-hexadec-9-enoyl-[acyl-carrier protein] (n-C16:1) + NAD+  (cytosol)
   Genes: WP_031560875.1

38. 3-oxoacyl-[acyl-carrier-protein] synthase (n-C18:1), EC 2.3.1.179
   H+ + Cis-hexadec-9-enoyl-[acyl-carrier protein] (n-C16:1) + Malonyl-[acyl-carrier protein] → 3-oxo-cis-vacc-11-enoyl-[acyl-carrier protein] + Acyl carrier protein + CO2  (cytosol)
   Genes: WP_031560872.1 or WP_031560876.1

39. 3-oxoacyl-[acyl-carrier-protein] reductase (n-C18:1), EC 1.1.1.100
   3-oxo-cis-vacc-11-enoyl-[acyl-carrier protein] + H+ + NADPH → (R)-3-hydroxy-cis-vacc-11-enoyl-[acyl-carrier protein] + NADP+  (cytosol)
   Genes: WP_031560873.1 or WP_031561620.1

40. 3-hydroxyacyl-[acyl-carrier-protein] dehydratase (n-C18:1), EC 4.2.1.61
   (R)-3-hydroxy-cis-vacc-11-enoyl-[acyl-carrier protein] → H2O + Trans-3-cis-11-vacceoyl-[acyl-carrier protein]  (cytosol)
   Genes: WP_031560866.1

41. Enoyl-[acyl-carrier-protein] reductase (NADH) (n-C18:1), EC 1.3.1.9
   H+ + NADH + Trans-3-cis-11-vacceoyl-[acyl-carrier protein] → NAD+ + Cis-octadec-11-enoyl-[acyl-carrier protein] (n-C18:1)  (cytosol)
   Genes: WP_031560875.1

42. Acyl-[acyl-carrier-protein] synthetase  (n-C16:0), EC 6.2.1.20
   Acyl carrier protein + ATP + Hexadecanoate (n-C16:0) → AMP + Palmitoyl-ACP (n-C16:0ACP) + Diphosphate  (cytosol)

43. Acyl-[acyl-carrier-protein] synthetase  (n-C16:1)
   Acyl carrier protein + ATP + Hexadecenoate (n-C16:1) → AMP + Cis-hexadec-9-enoyl-[acyl-carrier protein] (n-C16:1) + Diphosphate  (cytosol)

44. Acyl-[acyl-carrier-protein] synthetase  (n-C18:1)
   Acyl carrier protein + ATP + Octadecenoate (n-C18:1) → AMP + Cis-octadec-11-enoyl-[acyl-carrier protein] (n-C18:1) + Diphosphate  (cytosol)

45. Acyl-[acyl-carrier-protein] synthetase  (n-C18:0), EC 6.2.1.20
   Acyl carrier protein + ATP + Octadecanoate (n-C18:0) → AMP + Octadecanoyl-ACP (n-C18:0ACP) + Diphosphate  (cytosol)

46. Acyl-[acyl-carrier-protein] synthetase  (n-C12:0), EC 6.2.1.
   Acyl carrier protein + ATP + Dodecanoate (n-C12:0) → AMP + Dodecanoyl-ACP (n-C12:0ACP) + Diphosphate  (cytosol)

47. Acyl-[acyl-carrier-protein] synthetase  (n-C10:0), EC 6.2.1.20
   Acyl carrier protein + ATP + Decanoate (n-C10:0) → AMP + Decanoyl-ACP (n-C10:0ACP) + Diphosphate  (cytosol)

48. Acyl-[acyl-carrier-protein] synthetase  (n-C8:0), EC 6.2.1.
   Acyl carrier protein + ATP + Octanoate (n-C8:0) → AMP + Octanoyl-ACP (n-C8:0ACP) + Diphosphate  (cytosol)

49. Trans-2-decenoyl-ACP isomerase
   Trans-Dec-2-enoyl-[acyl-carrier protein] ⇌ Cis-dec-3-enoyl-[acyl-carrier protein] (n-C10:1)  (cytosol)

50. 3-oxoacyl-[acyl-carrier-protein] synthase (n-C12:1), EC 2.3.1.41
   Cis-dec-3-enoyl-[acyl-carrier protein] (n-C10:1) + H+ + Malonyl-[acyl-carrier protein] → 3-oxo-cis-dodec-5-enoyl-[acyl-carrier protein] + Acyl carrier protein + CO2  (cytosol)
   Genes: WP_031560872.1 or WP_031560876.1

51. 3-oxoacyl-[acyl-carrier-protein] reductase (n-C12:1), EC 1.1.1.100
   3-oxo-cis-dodec-5-enoyl-[acyl-carrier protein] + H+ + NADPH → (R)-3-hydroxy-cis-dodec-5-enoyl-[acyl-carrier protein] + NADP+  (cytosol)
   Genes: WP_031560873.1 or WP_031561620.1

52. 3-hydroxyacyl-[acyl-carrier-protein] dehydratase (n-C12:1), EC 4.2.1.61
   (R)-3-hydroxy-cis-dodec-5-enoyl-[acyl-carrier protein] → H2O + Trans-3-cis-5-dodecenoyl-[acyl-carrier protein]  (cytosol)
   Genes: WP_031560866.1

53. Enoyl-[acyl-carrier-protein] reductase (NADH) (n-C12:1), EC 1.3.1.9
   H+ + NADH + Trans-3-cis-5-dodecenoyl-[acyl-carrier protein] → Cis-dodec-5-enoyl-[acyl-carrier protein] (n-C12:1) + NAD+  (cytosol)
   Genes: WP_031560875.1

54. 3-oxoacyl-[acyl-carrier-protein] synthase (n-C14:1), EC 2.3.1.41
   Cis-dodec-5-enoyl-[acyl-carrier protein] (n-C12:1) + H+ + Malonyl-[acyl-carrier protein] → 3-oxo-cis-myristol-7-eoyl-[acyl-carrier protein] + Acyl carrier protein + CO2  (cytosol)
   Genes: WP_031560872.1 or WP_031560876.1

55. 3-oxoacyl-[acyl-carrier-protein] reductase (n-C14:1), EC 1.1.1.100
   3-oxo-cis-myristol-7-eoyl-[acyl-carrier protein] + H+ + NADPH → (R)-3-hydroxy-cis-myristol-7-eoyl-[acyl-carrier protein] + NADP+  (cytosol)
   Genes: WP_031560873.1 or WP_031561620.1

56. 3-hydroxyacyl-[acyl-carrier-protein] dehydratase (n-C14:1), EC 4.2.1.61
   (R)-3-hydroxy-cis-myristol-7-eoyl-[acyl-carrier protein] → H2O + Trans-3-cis-7-myristoleoyl-[acyl-carrier protein]  (cytosol)
   Genes: WP_031560866.1

57. Enoyl-[acyl-carrier-protein] reductase (NADH) (n-C14:1), EC 1.3.1.9
   H+ + NADH + Trans-3-cis-7-myristoleoyl-[acyl-carrier protein] → NAD+ + Cis-tetradec-7-enoyl-[acyl-carrier protein] (n-C14:1)  (cytosol)
   Genes: WP_031560875.1

58. D-alanine-D-alanine ligase (reversible), EC 6.3.2.4
   2 D-Alanine + ATP ⇌ ADP + D-Alanyl-D-alanine + H+ + Phosphate  (cytosol)
   Genes: WP_031559536.1 or WP_031559960.1 or WP_031563492.1

59. UDP-N-acetylmuramoyl-L-alanyl-D-glutamyl-meso-2,6-diaminopimeloyl-D-alanyl-D-alanine synthetase, EC 6.3.2.10
   D-Alanyl-D-alanine + ATP + UDP-N-acetylmuramoyl-L-alanyl-D-gamma-glutamyl-meso-2,6-diaminopimelate → ADP + H+ + Phosphate + UDP-N-acetylmuramoyl-L-alanyl-D-glutamyl-meso-2,6-diaminopimeloyl-D-alanyl-D-alanine  (cytosol)
   Genes: WP_031563493.1

60. Phospho-N-acetylmuramoyl-pentapeptide-transferase (meso-2,6-diaminopimelate), EC 2.7.8.13
   Undecaprenyl phosphate + UDP-N-acetylmuramoyl-L-alanyl-D-glutamyl-meso-2,6-diaminopimeloyl-D-alanyl-D-alanine → Undecaprenyl-diphospho-N-acetylmuramoyl-L-alanyl-D-glutamyl-meso-2,6-diaminopimeloyl-D-alanyl-D-alanine + UMP  (cytosol)
   Genes: WP_031562215.1

61. UDP-N-acetylglucosamine-N-acetylmuramyl-(pentapeptide)pyrophosphoryl-undecaprenol N-acetylglucosamine transferase, EC 2.4.1.227
   UDP-N-acetyl-D-glucosamine + Undecaprenyl-diphospho-N-acetylmuramoyl-L-alanyl-D-glutamyl-meso-2,6-diaminopimeloyl-D-alanyl-D-alanine → H+ + Undecaprenyl-diphospho-N-acetylmuramoyl-(N-acetylglucosamine)-L-ala-D-glu-meso-2,6-diaminopimeloyl-D-ala-D-ala + UDP  (cytosol)
   Genes: WP_031562213.1

62. Fatty-acid-CoA ligase (decanoate transport via vectoral Co-A coupling)
   ATP [cytosol] + CoA [cytosol] + Decanoate (n-C10:0) [periplasm] + H+ [periplasm] → AMP [cytosol] + Decanoyl-CoA (n-C10:0CoA) [cytosol] + H+ [cytosol] + Diphosphate [cytosol]
   Genes: WP_031561339.1 or WP_031562170.1

63. Fatty-acid-CoA thioesterase (decanoate), EC 3.1.2.2
   Decanoyl-CoA (n-C10:0CoA) + H2O → CoA + Decanoate (n-C10:0) + H+  (cytosol)

64. Fatty-acid-CoA ligase (dodecanoate transport via vectoral Co-A coupling)
   ATP [cytosol] + CoA [cytosol] + Dodecanoate (n-C12:0) [periplasm] + H+ [periplasm] → AMP [cytosol] + Dodecanoyl-CoA (n-C12:0CoA) [cytosol] + H+ [cytosol] + Diphosphate [cytosol]
   Genes: WP_031561339.1 or WP_031562170.1

65. Fatty-acid-CoA thioesterase (dodecanoate), EC 3.1.2.2
   Dodecanoyl-CoA (n-C12:0CoA) + H2O → CoA + Dodecanoate (n-C12:0) + H+  (cytosol)

66. Fatty-acid-CoA ligase (tetradecanoate transport via vectoral Co-A coupling)
   ATP [cytosol] + CoA [cytosol] + H+ [periplasm] + Tetradecanoate (n-C14:0) [periplasm] → AMP [cytosol] + H+ [cytosol] + Diphosphate [cytosol] + Tetradecanoyl-CoA (n-C14:0CoA) [cytosol]
   Genes: WP_031561339.1 or WP_031562170.1

67. Fatty-acid-CoA thioesterase (tetradecanoate), EC 3.1.2.2
   H2O + Tetradecanoyl-CoA (n-C14:0CoA) → CoA + H+ + Tetradecanoate (n-C14:0)  (cytosol)

68. Fatty-acid-CoA ligase (tetradecenoate transport via vectoral Co-A coupling)
   ATP [cytosol] + CoA [cytosol] + H+ [periplasm] + Tetradecenoate (n-C14:1) [periplasm] → AMP [cytosol] + H+ [cytosol] + Diphosphate [cytosol] + Tetradecenoyl-CoA (n-C14:1CoA) [cytosol]
   Genes: WP_031561339.1 or WP_031562170.1

69. Fatty-acid-CoA thioesterase (tetradecenoate)
   H2O + Tetradecenoyl-CoA (n-C14:1CoA) → CoA + H+ + Tetradecenoate (n-C14:1)  (cytosol)

70. Fatty-acid-CoA ligase (hexadecanoate transport via vectoral Co-A coupling)
   ATP [cytosol] + CoA [cytosol] + H+ [periplasm] + Hexadecanoate (n-C16:0) [periplasm] → AMP [cytosol] + H+ [cytosol] + Palmitoyl-CoA (n-C16:0CoA) [cytosol] + Diphosphate [cytosol]
   Genes: WP_031561339.1 or WP_031562170.1

71. Fatty-acid-CoA thioesterase (hexadecanoate), EC 3.1.2.22
   H2O + Palmitoyl-CoA (n-C16:0CoA) → CoA + H+ + Hexadecanoate (n-C16:0)  (cytosol)

72. Fatty-acid-CoA ligase (hexadecenoate transport via vectoral Co-A coupling)
   ATP [cytosol] + CoA [cytosol] + H+ [periplasm] + Hexadecenoate (n-C16:1) [periplasm] → AMP [cytosol] + H+ [cytosol] + Hexadecenoyl-CoA (n-C16:1CoA) [cytosol] + Diphosphate [cytosol]
   Genes: WP_031561339.1 or WP_031562170.1

73. Fatty-acid-CoA thioesterase (hexadecenoate)
   H2O + Hexadecenoyl-CoA (n-C16:1CoA) → CoA + H+ + Hexadecenoate (n-C16:1)  (cytosol)

74. Fatty-acid-CoA ligase (octadecanoate transport via vectoral Co-A coupling)
   ATP [cytosol] + CoA [cytosol] + H+ [periplasm] + Octadecanoate (n-C18:0) [periplasm] → AMP [cytosol] + H+ [cytosol] + Diphosphate [cytosol] + Stearoyl-CoA (n-C18:0CoA) [cytosol]
   Genes: WP_031561339.1 or WP_031562170.1

75. Fatty-acid-CoA thioesterase (octadecanoate), EC 3.1.2.2
   H2O + Stearoyl-CoA (n-C18:0CoA) → CoA + H+ + Octadecanoate (n-C18:0)  (cytosol)

76. Fatty-acid-CoA ligase (octadecenoate transport via vectoral Co-A coupling)
   ATP [cytosol] + CoA [cytosol] + H+ [periplasm] + Octadecenoate (n-C18:1) [periplasm] → AMP [cytosol] + H+ [cytosol] + Octadecenoyl-CoA (n-C18:1CoA) [cytosol] + Diphosphate [cytosol]
   Genes: WP_031561339.1 or WP_031562170.1

77. Fatty-acid-CoA thioesterase (octadecenoate)
   H2O + Octadecenoyl-CoA (n-C18:1CoA) → CoA + H+ + Octadecenoate (n-C18:1)  (cytosol)

78. Fatty-acid-CoA ligase (hexanoate transport via vectoral Co-A coupling)
   ATP [cytosol] + CoA [cytosol] + H+ [periplasm] + Hexanoate (n-C6:0) [periplasm] → AMP [cytosol] + H+ [cytosol] + Hexanoyl-CoA (n-C6:0CoA) [cytosol] + Diphosphate [cytosol]
   Genes: WP_031561339.1 or WP_031562170.1

79. Fatty-acid-CoA thioesterase (hexanoate)
   H2O + Hexanoyl-CoA (n-C6:0CoA) → CoA + H+ + Hexanoate (n-C6:0)  (cytosol)

80. Fatty-acid-CoA ligase (octanoate transport via vectoral Co-A coupling)
   ATP [cytosol] + CoA [cytosol] + H+ [periplasm] + Octanoate (n-C8:0) [periplasm] → AMP [cytosol] + H+ [cytosol] + Octanoyl-CoA (n-C8:0CoA) [cytosol] + Diphosphate [cytosol]
   Genes: WP_031561339.1 or WP_031562170.1

81. Fatty-acid-CoA thioesterase (octanoate)
   H2O + Octanoyl-CoA (n-C8:0CoA) → CoA + H+ + Octanoate (n-C8:0)  (cytosol)

82. Glucosamine-1-phosphate N-acetyltransferase, EC 2.3.1.157
   Acetyl-CoA + D-Glucosamine 1-phosphate → N-Acetyl-D-glucosamine 1-phosphate + CoA + H+  (cytosol)
   Genes: WP_031559552.1 or WP_031560339.1

83. UDP-N-acetylglucosamine diphosphorylase, EC 2.7.7.23
   N-Acetyl-D-glucosamine 1-phosphate + H+ + UTP → Diphosphate + UDP-N-acetyl-D-glucosamine  (cytosol)
   Genes: WP_031559552.1 or WP_031560199.1 or WP_031560339.1

84. UDP-N-acetylglucosamine 1-carboxyvinyltransferase, EC 2.5.1.7
   Phosphoenolpyruvate + UDP-N-acetyl-D-glucosamine → Phosphate + UDP-N-acetyl-3-O-(1-carboxyvinyl)-D-glucosamine  (cytosol)
   Genes: WP_031562211.1 or WP_031562712.1

85. UDP-N-acetylenolpyruvoylglucosamine reductase, EC 1.3.1.98
   H+ + NADPH + UDP-N-acetyl-3-O-(1-carboxyvinyl)-D-glucosamine → NADP+ + UDP-N-acetylmuramate  (cytosol)
   Genes: WP_031561906.1

86. UDP-N-acetylmuramoyl-L-alanine synthetase, EC 6.3.2.8
   L-Alanine + ATP + UDP-N-acetylmuramate → ADP + H+ + Phosphate + UDP-N-acetylmuramoyl-L-alanine  (cytosol)
   Genes: WP_031559718.1

87. UDP-N-acetylmuramoyl-L-alanyl-D-glutamate synthetase, EC 6.3.2.9
   ATP + D-Glutamate + UDP-N-acetylmuramoyl-L-alanine → ADP + H+ + Phosphate + UDP-N-acetylmuramoyl-L-alanyl-D-glutamate  (cytosol)
   Genes: WP_051629898.1

88. UDP-N-acetylmuramoyl-L-alanyl-D-glutamyl-meso-2,6-diaminopimelate synthetase, EC 6.3.2.13
   Meso-2,6-Diaminoheptanedioate + ATP + UDP-N-acetylmuramoyl-L-alanyl-D-glutamate → ADP + H+ + Phosphate + UDP-N-acetylmuramoyl-L-alanyl-D-gamma-glutamyl-meso-2,6-diaminopimelate  (cytosol)
   Genes: WP_031562146.1 or WP_031562216.1

89. Glutamine-fructose-6-phosphate transaminase, EC 2.6.1.16
   D-Fructose 6-phosphate + L-Glutamine → D-Glucosamine 6-phosphate + L-Glutamate  (cytosol)
   Genes: WP_031560175.1

90. Phosphoglucosamine mutase, EC 5.4.2.10
   D-Glucosamine 1-phosphate ⇌ D-Glucosamine 6-phosphate  (cytosol)
   Genes: WP_031562828.1 or WP_031562865.1

91. Murein D,D-carboxypeptidase (murein5p3p) (periplasm), EC 3.4.16.4
   H2O + Two linked disacharide pentapeptide and tripeptide murein units (uncrosslinked, middle of chain) → D-Alanine + Two linked disacharide tetrapeptide and tripeptide murein units (uncrosslinked, middle of chain)  (extracellular space)
   Genes: WP_031561233.1

92. Murein polymerizing transglycosylase
   2 Undecaprenyl-diphospho-N-acetylmuramoyl-(N-acetylglucosamine)-L-ala-D-glu-meso-2,6-diaminopimeloyl-D-ala-D-ala → 2 H+ + Two linked disacharide pentapeptide murein units (uncrosslinked, middle of chain) + 2 Undecaprenyl diphosphate  (extracellular space)
   Genes: WP_031559457.1

93. Murein crosslinking transpeptidase 1A:(A2pm->D-ala) (periplasm)
   Two linked disacharide pentapeptide murein units (uncrosslinked, middle of chain) → D-Alanine + Two disacharide linked murein units, pentapeptide crosslinked tetrapeptide (A2pm->D-ala) (middle of chain)  (extracellular space)
   Genes: WP_031559457.1

94. Murein D,D-carboxypeptidase (murein5px4p) (periplasm), EC 3.4.16.4
   H2O + Two disacharide linked murein units, pentapeptide crosslinked tetrapeptide (A2pm->D-ala) (middle of chain) → D-Alanine + Two disacharide linked murein units, tetrapeptide corsslinked tetrapeptide (A2pm->D-ala) (middle of chain)  (extracellular space)
   Genes: WP_031561233.1

95. Murein crosslinking transpeptidase 1B:(A2pm->A2pm) (periplasm)
   Two linked disacharide pentapeptide murein units (uncrosslinked, middle of chain) → D-Alanyl-D-alanine + Two disacharide linked murein units, pentapeptide corsslinked tripeptide (A2pm->A2pm) (middle of chain)  (extracellular space)
   Genes: WP_031559457.1

96. Murein D,D-carboxypeptidase (murein5p5p) (periplasm), EC 3.4.16.4
   H2O + Two linked disacharide pentapeptide murein units (uncrosslinked, middle of chain) → D-Alanine + Two linked disacharide pentapeptide and tetrapeptide murein units (uncrosslinked, middle of chain)  (extracellular space)
   Genes: WP_031561233.1

97. Murein D,D-carboxypeptidase (murein5p4p) (periplasm), EC 3.4.16.4
   H2O + Two linked disacharide pentapeptide and tetrapeptide murein units (uncrosslinked, middle of chain) → D-Alanine + Two linked disacharide tetrapeptide murein units (uncrosslinked, middle of chain)  (extracellular space)
   Genes: WP_031561233.1

98. Murein polymerizing transglycosylase 2 (three linked units)
   Two linked disacharide pentapeptide murein units (uncrosslinked, middle of chain) + Undecaprenyl-diphospho-N-acetylmuramoyl-(N-acetylglucosamine)-L-ala-D-glu-meso-2,6-diaminopimeloyl-D-ala-D-ala → H+ + Three linked disacharide pentapeptide murein units (uncrosslinked, middle of chain) + Undecaprenyl diphosphate  (extracellular space)
   Genes: WP_031559457.1

99. Murein crosslinking transpeptidase 1A:(A2pm->D-ala) (periplasm)
   Three linked disacharide pentapeptide murein units (uncrosslinked, middle of chain) → 2 D-Alanine + Three disacharide linked murein units (pentapeptide crosslinked tetrapeptide (A2pm->D-ala) tetrapeptide corsslinked tetrapeptide (A2pm->D-ala)) (middle of chain)  (extracellular space)
   Genes: WP_031559457.1

100. Murein D,D-carboxypeptidase (murein5px4px4p) (periplasm), EC 3.4.16.4
   H2O + Three disacharide linked murein units (pentapeptide crosslinked tetrapeptide (A2pm->D-ala) tetrapeptide corsslinked tetrapeptide (A2pm->D-ala)) (middle of chain) → D-Alanine + Three disacharide linked murein units (tetrapeptide crosslinked tetrapeptide (A2pm->D-ala) & tetrapeptide corsslinked tetrapeptide (A2pm->D-ala)) (middle of chain)  (extracellular space)
   Genes: WP_031561233.1

101. Undecaprenyl-diphosphatase (periplasm)
   H2O + Undecaprenyl diphosphate → H+ + Phosphate + Undecaprenyl phosphate  (extracellular space)
   Genes: WP_031560311.1

102. Undecaprenyl-diphosphatase
   H2O + Undecaprenyl diphosphate → H+ + Phosphate + Undecaprenyl phosphate  (cytosol)
   Genes: WP_031560311.1

103. UDPglucose 6-dehydrogenase, EC 1.1.1.22
   H2O + 2 NAD+ + UDPglucose → 3 H+ + 2 NADH + UDP-D-glucuronate  (cytosol)
   Genes: WP_031559434.1

104. GDP-mannose phyrophosphatase, EC 3.6.1.21
   GDP-D-mannose + H2O → GMP + 2 H+ + D-Mannose 1-phosphate  (cytosol)

105. Mannose-1-phosphate guanylyltransferase (GDP), EC 2.7.7.22
   GDP + H+ + D-Mannose 1-phosphate → GDP-D-mannose + Phosphate  (cytosol)
   Genes: WP_031563029.1